A KEGG organism pathway
Organism: Tinamus guttatus (white-throated tinamou) (Eukaryotes > Animals > Birds > Palaeognathae)
Projected from a reference pathway through KEGG orthologs, so not all of it need apply to this organism.
Only part of this genome's gene assignments is listed here. (part 6 of 12)

Reaction sequence 87 (genes listed for only part of it):
Step 3: Dopamine <=> L-Noradrenaline. Dopamine + 2 Ascorbate + Oxygen <=> L-Noradrenaline + 2 Monodehydroascorbate + H2O (R02535, EC 1.14.17.1). Catalysed by dopamine beta-monooxygenase: DBH (104568108).
Step 4: L-Noradrenaline <=> L-Adrenaline. Reaction R02533.

Reaction sequence 88 (genes listed for only part of it):
Step 1: Progesterone <=> 17alpha-Hydroxyprogesterone. Progesterone + [Reduced NADPH---hemoprotein reductase] + Oxygen <=> 17alpha-Hydroxyprogesterone + [Oxidized NADPH---hemoprotein reductase] + H2O (R02211, EC 1.14.14.19). Catalysed by steroid 17alpha-monooxygenase / 17alpha-hydroxyprogesterone deacetylase: CYP17A1.
Step 2: 17alpha-Hydroxyprogesterone <=> 11-Deoxycortisol. Reaction R03326.
Step 3: 11-Deoxycortisol <=> Cortisol. Reaction R02843.
Step 4: Cortisol <=> Cortisone. Cortisol + NAD+ <=> Cortisone + NADH + H+ (R02834, EC 1.1.1.-). Catalysed by corticosteroid 11-beta-dehydrogenase isozyme 2: HSD11B2 (104564362). Alternatively: Cortisol + NADP+ <=> Cortisone + NADPH + H+ (R02836, EC 1.1.1.146). Catalysed by corticosteroid 11-beta-dehydrogenase isozyme 1: HSD11B1 (104569854), HSD11B1L (104580081), 104581123.

Reaction sequence 89 (genes listed for only part of it):
Step 1: 1D-myo-Inositol 1,3,4,5-tetrakisphosphate <=> 1D-myo-Inositol 1,3,4-trisphosphate. 1D-myo-Inositol 1,3,4,5-tetrakisphosphate + H2O <=> 1D-myo-Inositol 1,3,4-trisphosphate + Orthophosphate (R03430, EC 3.1.3.56). Catalysed by inositol polyphosphate 5-phosphatase INPP5A: INPP5A (104574359); inositol polyphosphate 5-phosphatase INPP5J/K: INPP5J (104566710), INPP5K (104569672).
Step 2: 1D-myo-Inositol 1,3,4-trisphosphate <=> D-myo-Inositol 3,4-bisphosphate. Reaction R03427.
Step 3: D-myo-Inositol 3,4-bisphosphate <=> 1D-myo-Inositol 3-phosphate. D-myo-Inositol 3,4-bisphosphate + H2O <=> 1D-myo-Inositol 3-phosphate + Orthophosphate (R04372, EC 3.1.3.66). Catalysed by inositol polyphosphate-4-phosphatase: INPP4A (104577303), INPP4B (104578772).
Step 4: 1D-myo-Inositol 3-phosphate <=> myo-Inositol. 1D-myo-Inositol 3-phosphate + H2O <=> myo-Inositol + Orthophosphate (R01187, EC 3.1.3.25). Catalysed by myo-inositol-1(or 4)-monophosphatase: IMPA1 (104566962), IMPA2 (104574022).

Reaction sequence 90 (genes listed for only part of it):
Step 1: [Protein]-L-serine <=> (Xyl)1 (Ser)1. UDP-D-xylose + [Protein]-L-serine <=> UDP + G00154 (R05925, EC 2.4.2.26). Catalysed by protein xylosyltransferase: XYLT2 (104569079), XYLT1 (104571027).
Step 2: (Xyl)1 (Ser)1 <=> (Gal)1 (Xyl)1 (Ser)1. UDP-D-galactose + G00154 <=> UDP + G00155 (R05926, EC 2.4.1.133). Catalysed by xylosylprotein 4-beta-galactosyltransferase: B4GALT7 (104571705).
Step 3: (Gal)1 (Xyl)1 (Ser)1 <=> (Gal)2 (Xyl)1 (Ser)1. UDP-D-galactose + G00155 <=> UDP + G00156 (R05927, EC 2.4.1.134). Catalysed by galactosylxylosylprotein 3-beta-galactosyltransferase: B3GALT6 (104569274).
Step 4: (Gal)2 (Xyl)1 (Ser)1 <=> (Gal)2 (GlcA)1 (Xyl)1 (Ser)1. Reaction R05928.

Reaction sequence 91 (genes listed for only part of it):
Step 1: L-Histidine <=> Urocanate. L-Histidine <=> Urocanate + Ammonia (R01168, EC 4.3.1.3). Catalysed by histidine ammonia-lyase: HAL (104574372).
Step 2: Urocanate <=> 4-Imidazolone-5-propanoate. Reaction R02914.
Step 3: 4-Imidazolone-5-propanoate <=> N-Formimino-L-glutamate. 4-Imidazolone-5-propanoate + H2O <=> N-Formimino-L-glutamate (R02288, EC 3.5.2.7). Catalysed by imidazolonepropionase: AMDHD1 (104574373).
Step 4: N-Formimino-L-glutamate <=> N-Formyl-L-glutamate. Reaction R02286.
Step 5: N-Formyl-L-glutamate <=> L-Glutamate. Reaction R00525.
  Alternative to steps 4-5: N-Formimino-L-glutamate <=> L-Glutamate. 5-Formiminotetrahydrofolate + L-Glutamate <=> Tetrahydrofolate + N-Formimino-L-glutamate (R02287, EC 2.1.2.5). Catalysed by glutamate formiminotransferase / formiminotetrahydrofolate cyclodeaminase: FTCD (104580941).

Reaction sequence 92 (genes listed for only part of it):
Step 1: Glycine + Lipoylprotein <=> [Protein]-S8-aminomethyldihydrolipoyllysine + CO2 (R03425, EC 1.4.4.2). Catalysed by glycine cleavage system P protein (glycine dehydrogenase): GLDC.
Step 2: [Protein]-S8-aminomethyldihydrolipoyllysine + Tetrahydrofolate <=> Dihydrolipoylprotein + 5,10-Methylenetetrahydrofolate + Ammonia. Reaction R04125.
Step 3: Dihydrolipoylprotein <=> Lipoylprotein. Dihydrolipoylprotein + NAD+ <=> Lipoylprotein + NADH + H+ (R03815, EC 1.8.1.4). Catalysed by dihydrolipoyl dehydrogenase: DLD.
Step 4: From the substrate of step 2: Glycine + Tetrahydrofolate <=> Ammonia + 5,10-Methylenetetrahydrofolate. Reaction R01221 (GLDC, DLD, GCSH), as in step 10 of reaction sequence 75.

Reaction sequence 93 (genes listed for only part of it):
Step 1: Octanoyl-[acp] <=> [Lipoyl-carrier protein E2]-N6-octanoyl-L-lysine. Octanoyl-[acp] + Lipoyl-carrier protein E2 <=> [Lipoyl-carrier protein E2]-N6-octanoyl-L-lysine + Acyl-carrier protein (R12427, EC 2.3.1.181). Catalysed by lipoyltransferase 1: LIPT1 (104570779).
Step 2: [Lipoyl-carrier protein E2]-N6-octanoyl-L-lysine <=> Enzyme N6-(dihydrolipoyl)lysine. [Lipoyl-carrier protein E2]-N6-octanoyl-L-lysine + [Fe-S] cluster scaffold protein carrying a [4Fe-4S]2+ cluster + 2 S-Adenosyl-L-methionine + 2 Reduced [2Fe-2S] ferredoxin + 8 H+ <=> Enzyme N6-(dihydrolipoyl)lysine + [Fe-S] cluster scaffold protein + 2 Hydrogen sulfide + 4 Fe2+ + 2 L-Methionine + 2 5'-Deoxyadenosine + 2 Oxidized [2Fe-2S] ferredoxin (R12423, EC 2.8.1.8). Catalysed by lipoyl synthase: LIAS (104572046).
Step 3: From the substrate of step 1: Octanoyl-[acp] <=> [Glycine cleavage system H]-N6-octanoyl-L-lysine. Reaction R12428.
Step 4: [Glycine cleavage system H]-N6-octanoyl-L-lysine <=> Dihydrolipoylprotein. [Glycine cleavage system H]-N6-octanoyl-L-lysine + [Fe-S] cluster scaffold protein carrying a [4Fe-4S]2+ cluster + 2 S-Adenosyl-L-methionine + 2 Reduced [2Fe-2S] ferredoxin + 8 H+ <=> Dihydrolipoylprotein + [Fe-S] cluster scaffold protein + 2 Hydrogen sulfide + 4 Fe2+ + 2 L-Methionine + 2 5'-Deoxyadenosine + 2 Oxidized [2Fe-2S] ferredoxin (R12424, EC 2.8.1.8). Catalysed by lipoyl synthase: LIAS.

Reaction sequence 94 (genes listed for only part of it):
Step 1: 3-Phospho-D-glycerate <=> 3-Phosphonooxypyruvate. 3-Phospho-D-glycerate + NAD+ <=> 3-Phosphonooxypyruvate + NADH + H+ (R01513, EC 1.1.1.95). Catalysed by D-3-phosphoglycerate dehydrogenase / 2-oxoglutarate reductase: PHGDH (104572757).
Step 2: 3-Phosphonooxypyruvate <=> O-Phospho-L-serine. Reaction R04173.
Step 3: O-Phospho-L-serine <=> L-Serine. O-Phospho-L-serine + H2O <=> L-Serine + Orthophosphate (R00582, EC 3.1.3.3). Catalysed by phosphoserine phosphatase: PSPH (104580020).

Reaction sequence 95 (genes listed for only part of it):
Step 1: L-Arginine <=> Guanidinoacetate. L-Arginine + Glycine <=> L-Ornithine + Guanidinoacetate (R00565, EC 2.1.4.1). Catalysed by glycine amidinotransferase: GATM (104574619).
Step 2: Guanidinoacetate <=> Creatine. Reaction R01883.
Step 3: Creatine <=> Phosphocreatine. ATP + Creatine <=> ADP + Phosphocreatine (R01881, EC 2.7.3.2). Catalysed by creatine kinase: CKB (104566174), CKMT2 (104573450), CKMT2 (104574291), CKMT1A (104578506); creatine kinase M-type: CKM (104572615).
Step 4: Phosphocreatine <=> Creatinine. Phosphocreatine <=> Creatinine + Orthophosphate (R07420). Non-enzymatic.

Reaction sequence 96 (genes listed for only part of it):
Step 1: Cholic acid <=> Choloyl-CoA. Reaction R02794.
Step 2: Choloyl-CoA <=> Taurocholate. Choloyl-CoA + Taurine <=> CoA + Taurocholate (R03720, EC 2.3.1.65). Catalysed by bile acid-CoA:amino acid N-acyltransferase: 104578818.
Step 3: From the product of step 1: Choloyl-CoA <=> Glycocholate. Choloyl-CoA + Glycine <=> CoA + Glycocholate (R03718, EC 2.3.1.65). Catalysed by bile acid-CoA:amino acid N-acyltransferase: 104578818.

Reaction sequence 97 (genes listed for only part of it):
Step 1: Phosphatidate <=> CDP-diacylglycerol. CTP + Phosphatidate <=> Diphosphate + CDP-diacylglycerol (R01799, EC 2.7.7.41). Catalysed by phosphatidate cytidylyltransferase: CDS1 (104564490), CDS2 (104577843).
Step 2: CDP-diacylglycerol <=> Phosphatidylserine. Reaction R01800.
Step 3: Phosphatidylserine <=> Phosphatidylethanolamine. Phosphatidylserine <=> Phosphatidylethanolamine + CO2 (R02055, EC 4.1.1.65). Catalysed by phosphatidylserine decarboxylase: PISD (104581110).

Reaction sequence 98 (genes listed for only part of it):
Step 1: C22970 <=> C22971. C22970 + H2O <=> C22971 + Hexadecanoic acid (R13398, EC 3.-.-.-). Catalysed by GPI inositol-deacylase: PGAP1 (104565578).
Step 2: C22971 <=> C22963. C22971 + H2O <=> C22963 + Ethanolamine phosphate (R13399, EC 3.1.-.-). Catalysed by ethanolamine phosphate phosphodiesterase: MPPE1 (104574018).
Step 3: C22963 <=> C22964. Reaction R13394.
Step 4: C22964 <=> C22965. Reaction R13396.

Further reactions:
  Obtusifoliol <=> 4alpha-Methyl-5alpha-ergosta-8,14,24(28)-trien-3beta-ol. Obtusifoliol + 3 [Reduced NADPH---hemoprotein reductase] + 3 Oxygen <=> 4alpha-Methyl-5alpha-ergosta-8,14,24(28)-trien-3beta-ol + Formate + 3 [Oxidized NADPH---hemoprotein reductase] + 4 H2O (R05731, EC 1.14.14.154). Catalysed by sterol 14alpha-demethylase: CYP51A1.
  Delta7-Avenasterol <=> 5-Dehydroavenasterol. Delta7-Avenasterol + 2 Ferrocytochrome b5 + Oxygen + 2 H+ <=> 5-Dehydroavenasterol + 2 Ferricytochrome b5 + 2 H2O (R07486, EC 1.14.19.20). Catalysed by Delta7-sterol 5-desaturase: SC5D.
  5-Dehydroavenasterol <=> Isofucosterol (R07487, EC 1.3.1.21). Catalysed by 7-dehydrocholesterol reductase: DHCR7.
  Isofucosterol <=> beta-Sitosterol. Isofucosterol + NADPH + H+ <=> beta-Sitosterol + NADP+ (R07488, EC 1.3.1.-). Catalysed by Delta24-sterol reductase: DHCR24.
  Episterol <=> 5-Dehydroepisterol. Episterol + 2 Ferrocytochrome b5 + Oxygen + 2 H+ <=> 5-Dehydroepisterol + 2 Ferricytochrome b5 + 2 H2O (R07491, EC 1.14.19.20). Catalysed by Delta7-sterol 5-desaturase: SC5D.
  5-Dehydroepisterol <=> 24-Methylenecholesterol (R07492, EC 1.3.1.21). Catalysed by 7-dehydrocholesterol reductase: DHCR7.
  24-Methylenecholesterol <=> Campesterol. 24-Methylenecholesterol + NADPH + H+ <=> Campesterol + NADP+ (R07493, EC 1.3.1.-). Catalysed by Delta24-sterol reductase: DHCR24.
  (3S)-Citramalyl-CoA <=> Acetyl-CoA + Pyruvate (R00237, EC 4.1.3.25). Catalysed by (S)-citramalyl-CoA lyase: CLYBL (104578749).
  OPC8-CoA <=> trans-2-Enoyl-OPC8-CoA. OPC8-CoA + FAD <=> trans-2-Enoyl-OPC8-CoA + FADH2 (R07888, EC 1.3.3.6). Catalysed by acyl-CoA oxidase: ACOX1, ACOX3.
  3-Oxo-OPC8-CoA <=> OPC6-CoA. OPC6-CoA + Acetyl-CoA <=> CoA + 3-Oxo-OPC8-CoA (R07891, EC 2.3.1.16). Catalysed by acetyl-CoA acyltransferase 1: ACAA1.
  OPC6-CoA <=> trans-2-Enoyl-OPC6-CoA. OPC6-CoA + FAD <=> trans-2-Enoyl-OPC6-CoA + FADH2 (R07892, EC 1.3.3.6). Catalysed by acyl-CoA oxidase: ACOX1, ACOX3.
  3-Oxo-OPC6-CoA <=> OPC4-CoA. OPC4-CoA + Acetyl-CoA <=> CoA + 3-Oxo-OPC6-CoA (R07895, EC 2.3.1.16). Catalysed by acetyl-CoA acyltransferase 1: ACAA1.
  OPC4-CoA <=> trans-2-Enoyl-OPC4-CoA. OPC4-CoA + FAD <=> trans-2-Enoyl-OPC4-CoA + FADH2 (R07896, EC 1.3.3.6). Catalysed by acyl-CoA oxidase: ACOX1, ACOX3.
  3-Oxo-OPC4-CoA <=> (+)-7-Isojasmonic acid CoA. (+)-7-Isojasmonic acid CoA + Acetyl-CoA <=> CoA + 3-Oxo-OPC4-CoA (R07899, EC 2.3.1.16). Catalysed by acetyl-CoA acyltransferase 1: ACAA1.
  Citrate <=> Acetyl-CoA. ATP + Citrate + CoA <=> ADP + Orthophosphate + Acetyl-CoA + Oxaloacetate (R00352, EC 2.3.3.8). Catalysed by ATP citrate (pro-S)-lyase: ACLY (104564377).
  (2S)-Ethylmalonyl-CoA <=> (2R)-Ethylmalonyl-CoA (R09979, EC 5.1.99.1). Catalysed by methylmalonyl-CoA/ethylmalonyl-CoA epimerase: MCEE.
  2-Oxoglutarate <=> L-Glutamate. L-Glutamate + NADP+ + H2O <=> 2-Oxoglutarate + Ammonia + NADPH + H+ (R00248, EC 1.4.1.3). Catalysed by glutamate dehydrogenase (NAD(P)+): GLUD1 (104569419).
  D-Erythrose 4-phosphate + Glycerone phosphate <=> Sedoheptulose 1,7-bisphosphate. Sedoheptulose 1,7-bisphosphate <=> Glycerone phosphate + D-Erythrose 4-phosphate (R01829, EC 4.1.2.13). Catalysed by fructose-bisphosphate aldolase, class I: ALDOC, ALDOA, ALDOB.
  3-Methyl-2-oxobutanoic acid <=> L-Valine. L-Valine + 2-Oxoglutarate <=> 3-Methyl-2-oxobutanoic acid + L-Glutamate (R01214, EC 2.6.1.42). Catalysed by branched-chain amino acid aminotransferase: BCAT1.
  (S)-3-Methyl-2-oxopentanoic acid <=> L-Isoleucine. L-Isoleucine + 2-Oxoglutarate <=> (S)-3-Methyl-2-oxopentanoic acid + L-Glutamate (R02199, EC 2.6.1.42). Catalysed by branched-chain amino acid aminotransferase: BCAT1.
  D-Glycerate <=> 2-Phospho-D-glycerate. D-Glycerate + ATP <=> 2-Phospho-D-glycerate + ADP (R08572, EC 2.7.1.165). Catalysed by glycerate 2-kinase: GLYCTK (104577447).
  Malonyl-[acp] methyl ester <=> 3-Ketoglutaryl-[acp] methyl ester. Malonyl-[acp] methyl ester + Malonyl-[acyl-carrier protein] <=> 3-Ketoglutaryl-[acp] methyl ester + CO2 + Acyl-carrier protein (R10115, EC 2.3.1.179). Catalysed by 3-oxoacyl-[acyl-carrier-protein] synthase II: OXSM.
  Glutaryl-[acp] methyl ester <=> 3-Ketopimeloyl-[acp] methyl ester. Glutaryl-[acp] methyl ester + Malonyl-[acyl-carrier protein] <=> 3-Ketopimeloyl-[acp] methyl ester + CO2 + Acyl-carrier protein (R10119, EC 2.3.1.179). Catalysed by 3-oxoacyl-[acyl-carrier-protein] synthase II: OXSM.
  alpha-D-Sedoheptulopyranose 7-phosphate <=> 2-epi-5-epi-Valiolone. alpha-D-Sedoheptulopyranose 7-phosphate <=> 2-epi-5-epi-Valiolone + Orthophosphate (R10937, EC 4.2.3.152). Catalysed by 2-epi-5-epi-valiolone synthase: 104568935.
  Dodecanoyl-[acyl-carrier protein] <=> Dodecanoic acid. Dodecanoyl-[acyl-carrier protein] + H2O <=> Acyl-carrier protein + Dodecanoic acid (R04014, EC 3.1.2.21). Catalysed by medium-chain acyl-[acyl-carrier-protein] hydrolase: OLAH (104580897).
  Uridine <=> alpha-D-Ribose 1-phosphate. Uridine + Orthophosphate <=> Uracil + alpha-D-Ribose 1-phosphate (R01876, EC 2.4.2.3). Catalysed by uridine phosphorylase: UPP1 (104578935).
  Riboflavin <=> FMN. ATP + Riboflavin <=> ADP + FMN (R00549, EC 2.7.1.26). Catalysed by riboflavin kinase: RFK (104579186).
  5-Methoxy-2-methyl-3-(all-trans-polyprenyl)benzene-1,4-diol <=> 3-Demethylubiquinol. 5-Methoxy-2-methyl-3-(all-trans-polyprenyl)benzene-1,4-diol + Reduced acceptor + Oxygen <=> 3-Demethylubiquinol + Acceptor + H2O (R12067, EC 1.14.99.60). Catalysed by 3-demethoxyubiquinol 3-hydroxylase: COQ7.
  L-Cystathionine <=> L-Homocysteine. L-Cystathionine + H2O <=> L-Homocysteine + Ammonia + Pyruvate (R01286, EC 4.4.1.13). Catalysed by kynurenine---oxoglutarate transaminase / cysteine-S-conjugate beta-lyase / glutamine---phenylpyruvate transaminase: KYAT3 (104576956), KYAT1 (104580588).
  L-Homocysteine <=> L-Methionine. 5-Methyltetrahydrofolate + L-Homocysteine <=> Tetrahydrofolate + L-Methionine (R00946, EC 2.1.1.13). Catalysed by 5-methyltetrahydrofolate--homocysteine methyltransferase: MTR (104565270).
  Cob(II)yrinate a,c diamide <=> Adenosyl cobyrinate a,c diamide. 2 ATP + 2 Cob(II)yrinate a,c diamide + [Reduced NADPH---hemoprotein reductase] <=> 2 Triphosphate + 2 Adenosyl cobyrinate a,c diamide + [Oxidized NADPH---hemoprotein reductase] (R12184, EC 2.5.1.17). Catalysed by cob(I)alamin adenosyltransferase: MMAB (104570601).
  5-Carboxy-2-pentenoyl-CoA <=> (3S)-3-Hydroxyadipyl-CoA. 5-Carboxy-2-pentenoyl-CoA + H2O <=> (3S)-3-Hydroxyadipyl-CoA (R06942, EC 4.2.1.17). Catalysed by enoyl-CoA hydratase: ECHS1; enoyl-CoA hydratase / 3-hydroxyacyl-CoA dehydrogenase / 3,2-trans-enoyl-CoA isomerase: EHHADH; enoyl-CoA hydratase / long-chain 3-hydroxyacyl-CoA dehydrogenase: HADHA.
  (3S)-3-Hydroxyadipyl-CoA <=> 3-Oxoadipyl-CoA. (3S)-3-Hydroxyadipyl-CoA + NAD+ <=> 3-Oxoadipyl-CoA + NADH + H+ (R06941, EC 1.1.1.35). Catalysed by 3-hydroxyacyl-CoA dehydrogenase: HADH; enoyl-CoA hydratase / 3-hydroxyacyl-CoA dehydrogenase / 3,2-trans-enoyl-CoA isomerase: EHHADH.
  Coproporphyrin III <=> Fe-coproporphyrin III. Fe-coproporphyrin III + 2 H+ <=> Coproporphyrin III + Fe2+ (R11329, EC 4.99.1.9). Catalysed by protoporphyrin/coproporphyrin ferrochelatase: FECH.
  D-Fructose 6-phosphate <=> D-Mannose 6-phosphate. D-Mannose 6-phosphate <=> D-Fructose 6-phosphate (R00772, EC 5.3.1.8). Catalysed by mannose-6-phosphate isomerase: MPI (104576265).
  Oxaloacetate <=> L-Aspartate. L-Aspartate + 2-Oxoglutarate <=> Oxaloacetate + L-Glutamate (R00355, EC 2.6.1.1). Catalysed by aspartate aminotransferase, cytoplasmic: GOT1; aspartate aminotransferase, mitochondrial: GOT2.
  Pyruvate <=> L-Alanine. L-Alanine + 2-Oxoglutarate <=> Pyruvate + L-Glutamate (R00258, EC 2.6.1.2). Catalysed by alanine transaminase: GPT2 (104576040).
  Glycine <=> 5-Aminolevulinate. Succinyl-CoA + Glycine <=> 5-Aminolevulinate + CoA + CO2 (R00830, EC 2.3.1.37). Catalysed by 5-aminolevulinate synthase: ALAS1 (104576514).
  (R)-4'-Phosphopantothenoyl-L-cysteine <=> Pantetheine 4'-phosphate. (R)-4'-Phosphopantothenoyl-L-cysteine <=> Pantetheine 4'-phosphate + CO2 (R03269, EC 4.1.1.36). Catalysed by phosphopantothenoylcysteine decarboxylase: PPCDC (104576264).
  7,8-Dihydroneopterin 3'-triphosphate <=> 6-Carboxy-5,6,7,8-tetrahydropterin. 7,8-Dihydroneopterin 3'-triphosphate + H2O <=> 6-Carboxy-5,6,7,8-tetrahydropterin + Acetaldehyde + Triphosphate (R09959, EC 4.1.2.50). Catalysed by 6-pyruvoyltetrahydropterin/6-carboxytetrahydropterin synthase: PTS.
  Acetate <=> Acetyl-CoA. ATP + Acetate + CoA <=> AMP + Diphosphate + Acetyl-CoA (R00235, EC 6.2.1.1). Catalysed by acetyl-CoA synthetase: ACSS1 (104570437), 104579812, ACSS2 (104580460).
  L-Gulonate <=> L-Gulono-1,4-lactone. L-Gulono-1,4-lactone + H2O <=> L-Gulonate (R02933, EC 3.1.1.17). Catalysed by gluconolactonase: RGN (104574070), 104574071.
  Thiamin monophosphate <=> Thiamine. Thiamin monophosphate + H2O <=> Thiamine + Orthophosphate (R02135, EC 3.1.3.1, 3.1.3.2). Catalysed by alkaline phosphatase: ALPI, 104575126; low molecular weight phosphotyrosine protein phosphatase: ACP1 (104565007).
  Thiamine <=> Thiamin diphosphate. ATP + Thiamine <=> AMP + Thiamin diphosphate (R00619, EC 2.7.6.2). Catalysed by thiamine pyrophosphokinase: TPK1 (104568588).
  L-Tryptophan <=> Tryptamine. L-Tryptophan <=> Tryptamine + CO2 (R00685, EC 4.1.1.105, 4.1.1.28). Catalysed by aromatic-L-amino-acid/L-tryptophan decarboxylase: DDC.
  2-trans,6-trans-Farnesal <=> Farnesoic acid. 2-trans,6-trans-Farnesal + NAD+ + H2O <=> Farnesoic acid + NADH + H+ (R08146, EC 1.2.1.3). Catalysed by aldehyde dehydrogenase (NAD+): ALDH2, 104571459, 104578558.
  Orotate + 5-Phospho-alpha-D-ribose 1-diphosphate <=> Orotidine 5'-phosphate. Orotidine 5'-phosphate + Diphosphate <=> Orotate + 5-Phospho-alpha-D-ribose 1-diphosphate (R01870, EC 2.4.2.10). Catalysed by uridine monophosphate synthetase: UMPS (104567313).
  Orotidine 5'-phosphate <=> UMP. Orotidine 5'-phosphate <=> UMP + CO2 (R00965, EC 4.1.1.23). Catalysed by uridine monophosphate synthetase: UMPS.
  Urate <=> 5-Hydroxyisourate. Urate + Oxygen + H2O <=> 5-Hydroxyisourate + Hydrogen peroxide (R02106, EC 1.7.3.3). Catalysed by urate oxidase: 104565328.
  L-Threonine <=> 2-Oxobutanoate. L-Threonine <=> 2-Oxobutanoate + Ammonia (R00996, EC 4.3.1.19). Catalysed by threonine dehydratase: SRR (104574491); L-serine/L-threonine ammonia-lyase: SDSL (104567820).
  L-Cystathionine <=> L-Cysteine. L-Cystathionine + H2O <=> L-Cysteine + Ammonia + 2-Oxobutanoate (R01001, EC 4.4.1.1). Catalysed by cystathionine gamma-lyase: CTH (104567233).
  L-Tyrosine <=> Tyramine. L-Tyrosine <=> Tyramine + CO2 (R00736, EC 4.1.1.28). Catalysed by aromatic-L-amino-acid/L-tryptophan decarboxylase: DDC.
  Ammonia <=> L-Glutamine. ATP + L-Glutamate + Ammonia <=> ADP + Orthophosphate + L-Glutamine (R00253, EC 6.3.1.2). Catalysed by glutamine synthetase: 104568594, GLUL (104581056).
  (2R)-3-Sulfolactate <=> 3-Sulfopyruvate. (2R)-3-Sulfolactate + NAD+ <=> 3-Sulfopyruvate + NADH + H+ (R07136, EC 1.1.1.37). Catalysed by malate dehydrogenase: MDH1; malate dehydrogenase: MDH2.
  N-Acetylornithine <=> L-Ornithine. N-Acetylornithine + H2O <=> Acetate + L-Ornithine (R00669, EC 3.5.1.14). Catalysed by aminoacylase: ACY1 (104576641).
  L-Aspartate <=> beta-Alanine. L-Aspartate <=> beta-Alanine + CO2 (R00489, EC 4.1.1.11, 4.1.1.15). Catalysed by glutamate decarboxylase: GAD2, GAD1; sulfinoalanine decarboxylase / aspartate 1-decarboxylase: GADL1 (104569315), 104572376.
  Pantothenate <=> D-4'-Phosphopantothenate. ATP + Pantothenate <=> ADP + D-4'-Phosphopantothenate (R03018, EC 2.7.1.33). Catalysed by type II pantothenate kinase: PANK3 (104566326), PANK2 (104572577), PANK1 (104574745).
  (GlcNAc)2 (Man)9 (Asn)1 <=> (GlcNAc)2 (Man)8 (Asn)1. H2O + G00011 <=> D-Mannose + G10694 (R06722, EC 3.2.1.209). Catalysed by endoplasmic reticulum Man9GlcNAc2 1,2-alpha-mannosidase: MAN1B1 (104573516).
  (GlcNAc)2 (Man)8 (Asn)1 <=> (GlcNAc)2 (Man)5 (Asn)1. G10694 + 3 H2O <=> G00012 + 3 D-Mannose (R12479, EC 3.2.1.113). Catalysed by mannosyl-oligosaccharide alpha-1,2-mannosidase: MAN1A1 (104570764), MAN1A2 (104576499), MAN1C1 (104581097).
  Acetoacetate <=> (R)-3-Hydroxybutanoate. (R)-3-Hydroxybutanoate + NAD+ <=> Acetoacetate + NADH + H+ (R01361, EC 1.1.1.30). Catalysed by 3-hydroxybutyrate dehydrogenase: BDH1 (104573433), 104573438.
  L-Serine <=> Pyruvate. L-Serine <=> Pyruvate + Ammonia (R00220, EC 4.3.1.17, 4.3.1.19). Catalysed by threonine dehydratase: SRR; L-serine/L-threonine ammonia-lyase: SDSL.
  Spermine <=> 3-Aminopropanal. Spermine + Oxygen + H2O <=> Spermidine + 3-Aminopropanal + Hydrogen peroxide (R09076, EC 1.5.3.16). Catalysed by spermine oxidase: SMOX (104572568).
  3-Aminopropanal <=> beta-Alanine. 3-Aminopropanal + NAD+ + H2O <=> beta-Alanine + NADH + H+ (R00904, EC 1.2.1.3, 1.2.1.5). Catalysed by aldehyde dehydrogenase (NAD+): ALDH2, 104571459, 104578558; aldehyde dehydrogenase (NAD(P)+): 104571934, 104571935, 104571939; aldehyde dehydrogenase family 9 member A1: ALDH9A1; aldehyde dehydrogenase family 7 member A1: ALDH7A1.
  dTDP-glucose <=> dTDP-4-oxo-6-deoxy-D-glucose. dTDP-glucose <=> dTDP-4-oxo-6-deoxy-D-glucose + H2O (R06513, EC 4.2.1.46). Catalysed by dTDP-glucose 4,6-dehydratase: TGDS (104577983).
  N-Acetyl-alpha-D-galactosamine 1-phosphate <=> UDP-N-acetyl-D-galactosamine. UTP + N-Acetyl-alpha-D-galactosamine 1-phosphate <=> Diphosphate + UDP-N-acetyl-D-galactosamine (R10183, EC 2.7.7.83). Catalysed by UDP-N-acetylglucosamine/UDP-N-acetylgalactosamine diphosphorylase: UAP1L1, UAP1.
  Glycerone <=> Glycerone phosphate. ATP + Glycerone <=> ADP + Glycerone phosphate (R01011, EC 2.7.1.29). Catalysed by triose/dihydroxyacetone kinase / FAD-AMP lyase (cyclizing): TKFC (104578829).
  L-Arginine <=> Agmatine. L-Arginine <=> Agmatine + CO2 (R00566, EC 4.1.1.19). Catalysed by arginine decarboxylase: AZIN2 (104573002).
  (S)-Malate <=> Pyruvate + CO2. (S)-Malate + NADP+ <=> Pyruvate + CO2 + NADPH + H+ (R00216, EC 1.1.1.40). Catalysed by malate dehydrogenase (oxaloacetate-decarboxylating)(NADP+): ME1 (104570615), ME3 (104572800).
  Sulfate <=> Adenylyl sulfate. ATP + Sulfate <=> Diphosphate + Adenylyl sulfate (R00529, EC 2.7.7.4). Catalysed by 3'-phosphoadenosine 5'-phosphosulfate synthase: PAPSS2 (104573664), PAPSS1 (104578549).
  Adenylyl sulfate <=> 3'-Phosphoadenylyl sulfate. ATP + Adenylyl sulfate <=> ADP + 3'-Phosphoadenylyl sulfate (R00509, EC 2.7.1.25). Catalysed by 3'-phosphoadenosine 5'-phosphosulfate synthase: PAPSS2, PAPSS1.
  2,5-Dioxopentanoate <=> 2-Oxoglutarate. 2,5-Dioxopentanoate + NADP+ + H2O <=> 2-Oxoglutarate + NADPH + H+ (R00264, EC 1.2.1.3). Catalysed by aldehyde dehydrogenase (NAD+): ALDH2, 104571459, 104578558.
  Phenylpyruvate <=> L-Phenylalanine. L-Phenylalanine + 2-Oxoglutarate <=> Phenylpyruvate + L-Glutamate (R00694, EC 2.6.1.1, 2.6.1.5). Catalysed by tyrosine aminotransferase: TAT; aspartate aminotransferase, cytoplasmic: GOT1; aspartate aminotransferase, mitochondrial: GOT2.
  Vitamin D3 <=> Calcidiol. Calcidiol + [Oxidized NADPH---hemoprotein reductase] + H2O <=> Vitamin D3 + [Reduced NADPH---hemoprotein reductase] + Oxygen (R03611, EC 1.14.14.24). Catalysed by vitamin D 25-hydroxylase: CYP2R1 (104578017).
  Dihydrolipoylprotein <=> Enzyme N6-(dihydrolipoyl)lysine. Dihydrolipoylprotein + Lipoyl-carrier protein E2 <=> Glycine cleavage system H + Enzyme N6-(dihydrolipoyl)lysine (R12432, EC 2.3.1.204). Catalysed by lipoyltransferase 1: LIPT1.
  L-Glutamate 5-semialdehyde <=> L-Glutamate. L-Glutamate 5-semialdehyde + NADP+ + H2O <=> L-Glutamate + NADPH + H+ (R13148, EC 1.2.1.88). Catalysed by 1-pyrroline-5-carboxylate dehydrogenase: ALDH4A1 (104567101).
  D-Mannose 6-phosphate <=> 3-Deoxy-D-glycero-D-galacto-non-2-ulopyranosonate 9-phosphate. Phosphoenolpyruvate + D-Mannose 6-phosphate + H2O <=> 3-Deoxy-D-glycero-D-galacto-non-2-ulopyranosonate 9-phosphate + Orthophosphate (R11439, EC 2.5.1.132). Catalysed by sialic acid synthase: NANS.
  3-Deoxy-D-glycero-D-galacto-non-2-ulopyranosonate <=> CMP-3-deoxy-D-glycero-D-galacto-non-2-ulopyranosonate. CTP + 3-Deoxy-D-glycero-D-galacto-non-2-ulopyranosonate <=> Diphosphate + CMP-3-deoxy-D-glycero-D-galacto-non-2-ulopyranosonate (R11441, EC 2.7.7.92). Catalysed by N-acylneuraminate/3-deoxy-D-glycero-D-galacto-nononate cytidylyltransferase: CMAS.
  UDP-glucuronate <=> UDP-D-xylose. UDP-glucuronate <=> UDP-D-xylose + CO2 (R01384, EC 4.1.1.35). Catalysed by UDP-glucuronate decarboxylase: UXS1 (104569049).
  L-Ornithine <=> Putrescine. L-Ornithine <=> Putrescine + CO2 (R00670, EC 4.1.1.17). Catalysed by ornithine decarboxylase: ODC1 (104571443).
  Sphingosine 1-phosphate <=> Ethanolamine phosphate. Sphingosine 1-phosphate <=> Ethanolamine phosphate + Hexadecenal (R06516, EC 4.1.2.27). Catalysed by sphinganine-1-phosphate aldolase: SGPL1 (104576248).
  Lc3Cer <=> Paragloboside. UDP-D-galactose + Lc3Cer <=> UDP + Paragloboside (R05977, EC 2.4.1.275, 2.4.1.-). Catalysed by beta-1,4-galactosyltransferase 1: B4GALT1; beta-1,4-galactosyltransferase 3: B4GALT3; beta-1,4-galactosyltransferase 4: B4GALT4 (104566934).
  L-Fucose 1-phosphate <=> GDP-L-fucose. GTP + L-Fucose 1-phosphate <=> Diphosphate + GDP-L-fucose (R01951, EC 2.7.7.30). Catalysed by fucose-1-phosphate guanylyltransferase: FPGT (104574119).
  Hexadecanoic acid <=> Palmitoyl-CoA. ATP + Hexadecanoic acid + CoA <=> AMP + Palmitoyl-CoA + Diphosphate (R01280, EC 6.2.1.3). Catalysed by long-chain-fatty-acid---CoA ligase: ACSL6 (104565706), ACSL3 (104569003), ACSL1 (104569240), ACSL5 (104575851), ACSL4 (104579877); long-chain-fatty-acid---CoA ligase: 104572743, ACSBG2 (104572966).
  Ubiquinone + NADH + H+ => Ubiquinol + NAD+. Ubiquinone + NADH + H+ + 4 H+ <=> Ubiquinol + NAD+ + 4 H+ (R11945, EC 7.1.1.2). Catalysed by NADH dehydrogenase (ubiquinone) Fe-S protein 1: NDUFS1 (104566080); NADH dehydrogenase (ubiquinone) Fe-S protein 2: NDUFS2 (104566791); NADH dehydrogenase (ubiquinone) Fe-S protein 3: NDUFS3 (104571238); NADH dehydrogenase (ubiquinone) Fe-S protein 7: NDUFS7 (104565455); NADH dehydrogenase (ubiquinone) flavoprotein 1: NDUFV1 (104576878); NADH dehydrogenase (ubiquinone) flavoprotein 2: NDUFV2 (104565100).
  Ubiquinone + Succinate <=> Ubiquinol + Fumarate (R13223, EC 1.3.5.1). Catalysed by succinate dehydrogenase (ubiquinone) flavoprotein subunit: SDHA; succinate dehydrogenase (ubiquinone) iron-sulfur subunit: SDHB.
  D-Ribose 5-phosphate <=> 5-Phospho-alpha-D-ribose 1-diphosphate. ATP + D-Ribose 5-phosphate <=> AMP + 5-Phospho-alpha-D-ribose 1-diphosphate (R01049, EC 2.7.6.1). Catalysed by ribose-phosphate pyrophosphokinase: PRPS2 (104580783).
  (Glc)3 (GlcNAc)2 (Man)9 (PP-Dol)1 + Protein asparagine <=> Dolichyl diphosphate + (Glc)3 (GlcNAc)2 (Man)9 (Asn)1. Protein asparagine + G00008 <=> Dolichyl diphosphate + G00009 (R05976, EC 2.4.99.18). Catalysed by dolichyl-diphosphooligosaccharide---protein glycosyltransferase: STT3B (104568394); dolichyl-diphosphooligosaccharide---protein glycosyltransferase subunit 1 (ribophorin I): RPN1 (104565891); dolichyl-diphosphooligosaccharide---protein glycosyltransferase subunit 2 (ribophorin II): RPN2 (104568543); dolichyl-diphosphooligosaccharide---protein glycosyltransferase subunit DAD1/OST2: DAD1 (104567291); dolichyl-diphosphooligosaccharide---protein glycosyltransferase subunit DDOST/WBP1: DDOST (104566902).
  ADP + Orthophosphate <=> ATP + H2O. ATP + H2O <=> ADP + Orthophosphate (R00086, EC 3.6.1.15, 3.6.1.5, 3.6.1.-). Catalysed by adenosinetriphosphatase: ENTPD2 (104573517); apyrase: ENTPD1 (104566334), ENTPD3 (104567463), ENTPD8 (104573524), 104573547, 104573548; nucleoside-triphosphatase: NTPCR (104567968).
  Malonyl-[acyl-carrier protein] + Hexadecanoyl-[acp] <=> 3-Oxostearoyl-[acp]. Hexadecanoyl-[acp] + Malonyl-[acyl-carrier protein] <=> 3-Oxostearoyl-[acp] + Acyl-carrier protein + CO2 (R07762, EC 2.3.1.179, 2.3.1.199). Catalysed by 3-oxoacyl-[acyl-carrier-protein] synthase II: OXSM; elongation of very long chain fatty acids protein 6: ELOVL3 (104573057), ELOVL6 (104580797).
  Octanoyl-[acp] <=> Octanoic acid. Octanoyl-[acp] + H2O <=> Acyl-carrier protein + Octanoic acid (R08157, EC 3.1.2.21). Catalysed by medium-chain acyl-[acyl-carrier-protein] hydrolase: OLAH.
  Decanoyl-[acp] <=> Decanoic acid. Decanoyl-[acp] + H2O <=> Acyl-carrier protein + Decanoic acid (R08158, EC 3.1.2.21). Catalysed by medium-chain acyl-[acyl-carrier-protein] hydrolase: OLAH.
  Tetradecanoyl-[acp] <=> Tetradecanoic acid. Tetradecanoyl-[acp] + H2O <=> Acyl-carrier protein + Tetradecanoic acid (R08159, EC 3.1.2.14). Catalysed by fatty acid synthase, animal type: FASN.

This pathway is Metabolic pathways - Tinamus guttatus (white-throated tinamou).
KEGG pathway tgt01100
